incomplete reductive TCA cycle in an organism or community that the file does not name
Subsystem of filtered-Reactions.tbl (DriesClose/Validation-PaRMMoSaHN), a genome-scale metabolic model of an organism or community that the file does not name. It holds 5 reactions and 8 genes.

- L-Malate ⇌ H2O + Fumarate in the cytosol. (S)-malate hydro-lyase (fumarate-forming) (EC 4.2.1.2), encoded by EGBHEG_02865 or EGBHEG_15415 or EGBHEG_15620. KEGG R01082; MetaNetX MNXR99705.
- Pyruvate + ATP + H2CO3 → Phosphate + H+ + ADP + Oxaloacetate in the cytosol. Pyruvate:carbon-dioxide ligase (ADP-forming) (EC 6.4.1.1), encoded by EGBHEG_05000 or EGBHEG_06090. KEGG R00344; MetaNetX MNXR102391.
- H+ + CO2 + Acetyl-CoA + 2 Reducedferredoxin ⇌ Pyruvate + CoA + 2 Oxidizedferredoxin in the cytosol. pyruvate ferredoxin oxidoreductase (EC 1.2.7.1, 1.2.7.2), encoded by EGBHEG_00510 or EGBHEG_09725 or EGBHEG_20805.
- 2 H+ + Pyruvate + CoA + FMN → CO2 + Acetyl-CoA + FMNH2 in the cytosol. PDH2 (EC 1.2.7.1, 1.2.7.2), encoded by EGBHEG_00510 or EGBHEG_09725 or EGBHEG_20805.
- CoA + 2-Oxobutyrate + 2 Oxidizedferredoxin → H+ + CO2 + Propionyl-CoA + 2 Reducedferredoxin in the cytosol. 2-oxobutanoate:ferredoxin 2-oxidoreductase (CoA-propionylating) (EC 1.2.7.1, 1.2.7.2), encoded by EGBHEG_00510 or EGBHEG_09725 or EGBHEG_20805.

Genes: EGBHEG_05000, EGBHEG_06090, EGBHEG_02865, EGBHEG_15415, EGBHEG_15620, EGBHEG_00510, EGBHEG_09725, EGBHEG_20805